One subsystem of AGORA2 Streptococcus agalactiae GB00975, a genome-scale metabolic model of Streptococcus agalactiae GB00975, version 2.01: 9 reactions and 7 genes.

reaction | equation | compartment | EC | gene rule | PMID
geranylgeranyltranstransferase | 2-trans,6-trans,10-trans-geranylgeranyl diphosphate(3-) + Isopentenyl diphosphate → all-trans-Pentaprenyl diphosphate + Diphosphate | cytosol | 2.5.1.81 | SAG0374_RS117675 | -
trans-pentaprenyltranstransferase | Isopentenyl diphosphate + all-trans-Pentaprenyl diphosphate → all-trans-Hexaprenyl diphosphate + Diphosphate | cytosol | 2.5.1.90 | SAG0374_RS117675 | -
trans-hexaprenyltranstransferase | all-trans-Hexaprenyl diphosphate + Isopentenyl diphosphate → all-trans-Heptaprenyl diphosphate + Diphosphate | cytosol | 2.5.1.30 | unknown gene and SAG0374_RS117675 | -
all-trans-Heptaprenyltransferase | all-trans-Heptaprenyl diphosphate + Isopentenyl diphosphate → all-trans-Octaprenyl diphosphate + Diphosphate | cytosol | 2.5.1.90 | - | -
dimethylallyl-diphosphate:leachianone-G 2-dimethylallyltransferase | Dimethylallyl diphosphate + Leachianone G ⇌ Diphosphate + Sophoraflavanone G | cytosol | - | SAG0374_RS112990 | -
2-C-methyl-D-erythritol 4-phosphate cytidylyltransferase | 2-C-methyl-D-erythritol 4-phosphate + CTP + H+ → 4-(cytidine 5-diphospho)-2-C-methyl-D-erythritol + Diphosphate | cytosol | 2.7.7.60 | SAG0374_RS114075 or WP_001865311.1 | -
4-(cytidine 5-diphospho)-2-C-methyl-D-erythritol kinase | 4-(cytidine 5-diphospho)-2-C-methyl-D-erythritol + ATP → 2-phospho-4-(cytidine 5-diphospho)-2-C-methyl-D-erythritol + ADP + H+ | cytosol | 2.7.1.148 | SAG0374_RS114755 | -
dimethylallyl-diphosphate:naringenin 8-dimethylallyltransferase | Dimethylallyl diphosphate + Naringenin ⇌ Flavaprenin + Diphosphate | cytosol | - | WP_000174549.1 | -
S-prenyl-L-cysteine:oxygen oxidoreductase | H2O + O2 + Prenyl-L-cysteine → L-cysteine + Hydrogen peroxide + Prenal | cytosol | - | WP_000438899.1 | -

Genes: SAG0374_RS114755, SAG0374_RS117675, SAG0374_RS112990, SAG0374_RS114075, WP_001865311.1, WP_000174549.1, WP_000438899.1

Subsystem: Terpenoid backbone biosynthesis